One subsystem of phaeogem Thalassiosira pseudonana, a genome-scale metabolic model of Thalassiosira pseudonana: 28 reactions and 32 genes.

1. acetoacetyl-[acyl-carrier protein] reductase
   an acetoacetyl-[acp] + NADPH + H+ → a (3R)-3-hydroxybutanoyl-[acp] + NADP+  (cytosol)
   Genes: (THAPSDRAFT_32067) or (THAPS_35740) or (THAPSDRAFT_270321 and THAPSDRAFT_3848) or (THAPS_35390) or (THAPS_35668) or (THAPSDRAFT_8063) or (THAPSDRAFT_974) or (THAPSDRAFT_268257) or (THAPSDRAFT_268493)

2. (3R)-3-hydroxybutanoyl-[acyl-carrier-protein] hydratase
   a (3R)-3-hydroxybutanoyl-[acp] → H2O + a (2E)-but-2-enoyl-[acp]  (cytosol)
   Genes: THAPSDRAFT_34681

3. crotonyl-[acyl-carrier protein] reductase (NADP)
   a (2E)-but-2-enoyl-[acp] + NADPH + H+ → a butanoyl-[acp] + NADP+  (cytosol)
   Genes: THAPSDRAFT_32860

4. 3-oxo-hexanoyl-[acyl-carrier protein] synthase
   a butanoyl-[acp] + a malonyl-[acp] + H+ → CO2 + a soluble [acyl-carrier protein] + a 3-oxohexanoyl-[acp]  (cytosol)
   Genes: (THAPSDRAFT_262879) or (THAPSDRAFT_5021) or (THAPSDRAFT_12152) or (THAPSDRAFT_26136) or (THAPSDRAFT_270141) or (THAPSDRAFT_260768)

5. 3-hydroxyhexanoyl-[acyl-carrier protein] reductase
   NADPH + H+ + a 3-oxohexanoyl-[acp] → a (3R)-3-hydroxyhexanoyl-[acp] + NADP+  (cytosol)
   Genes: (THAPSDRAFT_270321 and THAPSDRAFT_3848) or (THAPSDRAFT_32067) or (THAPS_35668) or (THAPS_35740) or (THAPSDRAFT_8063) or (THAPSDRAFT_974) or (THAPS_35390) or (THAPSDRAFT_268257) or (THAPSDRAFT_268493)

6. (3R)-3-Hydroxybutanoyl-[acyl-carrier-protein] hydro-lyase
   a (3R)-3-hydroxyhexanoyl-[acp] → a (2E)-hex-2-enoyl-[acp] + H2O  (cytosol)
   Genes: THAPSDRAFT_34681

7. trans hex-2-enoyl-[acp] reductase
   H+ + a (2E)-hex-2-enoyl-[acp] + NADPH → a hexanoyl-[acp] + NADP+  (cytosol)
   Genes: THAPSDRAFT_32860

8. 3-oxo-octanoyl-[acyl-carrier protein] synthase
   a malonyl-[acp] + H+ + a hexanoyl-[acp] → a 3-oxooctanoyl-[acp] + CO2 + a soluble [acyl-carrier protein]  (cytosol)
   Genes: (THAPSDRAFT_270141) or (THAPSDRAFT_5021) or (THAPSDRAFT_260768) or (THAPSDRAFT_26136) or (THAPSDRAFT_262879) or (THAPSDRAFT_12152)

9. 3-oxo-octanoyl-[acyl-carrier protein] reductase
   a 3-oxooctanoyl-[acp] + NADPH + H+ → a (3R)-3-hydroxyoctanoyl-[acp] + NADP+  (cytosol)
   Genes: (THAPSDRAFT_270321 and THAPSDRAFT_3848) or (THAPSDRAFT_32067) or (THAPS_35668) or (THAPSDRAFT_8063) or (THAPS_35740) or (THAPS_35390) or (THAPSDRAFT_974) or (THAPSDRAFT_268257) or (THAPSDRAFT_268493)

10. (3R)-3-hydroxyoctanoyl-[acyl-carrier protein] hydro-lyase (oct-2-enoyl-[acyl-carrier protein]-forming)
   a (3R)-3-hydroxyoctanoyl-[acp] → a (2E)-oct-2-enoyl-[acp] + H2O  (cytosol)
   Genes: THAPSDRAFT_34681

11. trans oct-2-enoyl-[acyl-carrier protein] reductase
   a (2E)-oct-2-enoyl-[acp] + NADPH + H+ → an octanoyl-[acp] + NADP+  (cytosol)
   Genes: THAPSDRAFT_32860

12. 3-oxo-decanoyl-[acyl-carrier protein] synthase
   an octanoyl-[acp] + a malonyl-[acp] + H+ → a 3-oxodecanoyl-[acp] + CO2 + a soluble [acyl-carrier protein]  (cytosol)
   Genes: (THAPSDRAFT_5021) or (THAPSDRAFT_26136) or (THAPSDRAFT_262879) or (THAPSDRAFT_12152)

13. 3-oxo-decanoyl-[acyl-carrier protein] reductase
   a 3-oxodecanoyl-[acp] + NADPH + H+ → a (3R)-3-hydroxydecanoyl-[acp] + NADP+  (cytosol)
   Genes: (THAPSDRAFT_270321 and THAPSDRAFT_3848) or (THAPSDRAFT_32067) or (THAPS_35668) or (THAPSDRAFT_8063) or (THAPS_35740) or (THAPS_35390) or (THAPSDRAFT_974) or (THAPSDRAFT_268257) or (THAPSDRAFT_268493)

14. (3R)-3-hydroxydecanoyl-[acyl-carrier protein] hydro-lyase
   a (3R)-3-hydroxydecanoyl-[acp] → a (2E)-dec-2-enoyl-[acp] + H2O  (cytosol)
   Genes: THAPSDRAFT_34681

15. trans-Δ2-decenoyl-[acp]reductase
   a (2E)-dec-2-enoyl-[acp] + NADPH + H+ → a decanoyl-[acp] + NADP+  (cytosol)
   Genes: THAPSDRAFT_32860

16. 3-oxo-dodecanoyl-[acyl-carrier protein] synthase
   a decanoyl-[acp] + a malonyl-[acp] + H+ → a 3-oxododecanoyl-[acp] + CO2 + a soluble [acyl-carrier protein]  (cytosol)
   Genes: (THAPSDRAFT_5021) or (THAPSDRAFT_26136) or (THAPSDRAFT_262879) or (THAPSDRAFT_12152)

17. 3-oxo-dodecanoyl-[acyl-carrier protein] reductase
   a 3-oxododecanoyl-[acp] + NADPH + H+ → a (3R)-3-hydroxydodecanoyl-[acp] + NADP+  (cytosol)
   Genes: (THAPSDRAFT_32067) or (THAPSDRAFT_270321 and THAPSDRAFT_3848) or (THAPS_35740) or (THAPSDRAFT_974) or (THAPS_35668) or (THAPSDRAFT_8063) or (THAPS_35390) or (THAPSDRAFT_268257) or (THAPSDRAFT_268493)

18. (3R)-3-Hydroxybutanoyl-[acyl-carrier-protein] hydro-lyase
   a (3R)-3-hydroxydodecanoyl-[acp] → a (2E)-dodec-2-enoyl-[acp] + H2O  (cytosol)
   Genes: THAPSDRAFT_34681

19. trans dodec-2-enoyl-[acyl-carrier protein] reductase
   a (2E)-dodec-2-enoyl-[acp] + NADPH + H+ → a dodecanoyl-[acp] + NADP+  (cytosol)
   Genes: THAPSDRAFT_32860

20. dodecanoyl-[acyl-carrier-protein]:malonyl-[acyl-carrier-protein]
   a malonyl-[acp] + H+ + a dodecanoyl-[acp] → a 3-oxotetradecanoyl-[acp] + CO2 + a soluble [acyl-carrier protein]  (cytosol)
   Genes: (THAPSDRAFT_5021) or (THAPSDRAFT_26136) or (THAPSDRAFT_262879) or (THAPSDRAFT_12152)

21. 3-oxo-meristoyl-[acyl-carrier protein] reductase
   a 3-oxotetradecanoyl-[acp] + NADPH + H+ → a (3R)-3-hydroxytetradecanoyl-[acp] + NADP+  (cytosol)
   Genes: (THAPSDRAFT_32067) or (THAPS_35740) or (THAPSDRAFT_270321 and THAPSDRAFT_3848) or (THAPSDRAFT_974) or (THAPS_35668) or (THAPSDRAFT_8063) or (THAPS_35390) or (THAPSDRAFT_268257) or (THAPSDRAFT_268493)

22. (3R)-3-Hydroxypalmitoyl-[acyl-carrier-protein] hydro-lyase
   a (3R)-3-hydroxytetradecanoyl-[acp] → a (2E)-tetradec-2-enoyl-[acp] + H2O  (cytosol)
   Genes: THAPSDRAFT_34681

23. trans tetradec-2-enoyl-[acyl-carrier-protein] reductase
   a (2E)-tetradec-2-enoyl-[acp] + NADPH + H+ → a myristoyl-[acp] + NADP+  (cytosol)
   Genes: THAPSDRAFT_32860

24. 3-oxo-palmitoyl-[acyl-carrier protein] synthase
   a malonyl-[acp] + H+ + a myristoyl-[acp] → a 3-oxohexadecanoyl-[acp] + CO2 + a soluble [acyl-carrier protein]  (cytosol)
   Genes: (THAPSDRAFT_262879) or (THAPSDRAFT_5021) or (THAPSDRAFT_12152) or (THAPSDRAFT_26136)

25. 3-oxo-palmitoyl-[acyl-carrier protein] reductase
   a 3-oxohexadecanoyl-[acp] + NADPH + H+ → a (3R)-3-hydroxyhexadecanoyl-[acp] + NADP+  (cytosol)
   Genes: (THAPSDRAFT_32067) or (THAPSDRAFT_270321 and THAPSDRAFT_3848) or (THAPS_35668) or (THAPSDRAFT_8063) or (THAPS_35740) or (THAPS_35390) or (THAPSDRAFT_974)

26. (3R)-3-hydroxypalmitoyl-[acyl-carrier protein] hydro-lyase (hexadec-2-enoyl-[acyl-carrier protein]-forming)
   a (3R)-3-hydroxyhexadecanoyl-[acp] → H2O + a (2E)-hexadec-2-enoyl-[acp]  (cytosol)
   Genes: THAPSDRAFT_34681

27. fatty-acyl-ACP hydrolase
   a palmitoyl-[acp] + H2O → palmitate + a soluble [acyl-carrier protein] + H+  (cytosol)
   Genes: THAPS_18954

28. Palmitate:CoA ligase (AMP-forming)
   palmitate + coenzyme A + ATP → palmitoyl-CoA + diphosphate + AMP  (cytosol)
   Genes: (THAPSDRAFT_3785) or (THAPSDRAFT_11953 and THAPSDRAFT_262242) or (THAPSDRAFT_25022 and THAPSDRAFT_25042) or (THAPSDRAFT_270334 and THAPS_263105) or (THAPSDRAFT_1880) or (THAPSDRAFT_21299) or (THAPSDRAFT_264051) or (THAPSDRAFT_24510) or (THAPSDRAFT_13156) or (THAPSDRAFT_262283)

Subsystem: PWY-8279